Pantothenate and CoA biosynthesis in Methanosphaera stadtmanae DSM 3091
Subsystem of KBase model GCF_000012545.1, a genome-scale metabolic model of Methanosphaera stadtmanae DSM 3091. It holds 11 reactions and 6 genes.
The model file names no subsystems; reactions are grouped by the subsystem or pathway that their identifiers have in BiGG, VMH, KEGG or MetaCyc, so a group may be only a fragment of its pathway.

reaction | equation | compartment | EC | gene rule | PMID
rxn01790_c0: (R)-Pantoate:NADP+ 2-oxidoreductase | NADP + Pantoate <=> NADPH + H+ + 2-Dehydropantoate | cytosol | 1.1.1.169 | ilvC or MSP_RS04780 | -
rxn02186_c0: 2,3-Dihydroxy-3-methylbutanoate:NADP+ oxidoreductase (isomerizing) | NADPH + H+ + ALCTT <=> NADP + 2,3-Dihydroxy-isovalerate | cytosol | 1.1.1.86 | ilvC | -
rxn00898_c0: 2,3-Dihydroxy-3-methylbutanoate hydro-lyase | 2,3-Dihydroxy-isovalerate => H2O + 3-Methyl-2-oxobutanoate | cytosol | 4.2.1.9 | ilvD | -
rxn01792_c0: Pantothenate amidohydrolase | beta-Alanine + Pantoate => H2O + PAN | cytosol | 3.5.1.22 | - | -
rxn12510_c0: ATP:pantothenate 4'-phosphotransferase | ATP + PAN <=> ADP + H+ + 4-phosphopantothenate | cytosol | 2.7.1.33 | MSP_RS05885 | -
rxn09177_c0: (R)-4'-Phosphopantothenate:L-cysteine ligase | CTP + L-Cysteine + 4-phosphopantothenate => PPi + CMP + 2 H+ + (R)-4'-Phosphopantothenoyl-L-cysteine | cytosol | 6.3.2.5 | coaBC | -
rxn02341_c0: N-[(R)-4'-Phosphopantothenoyl]-L-cysteine carboxy-lyase | H+ + (R)-4'-Phosphopantothenoyl-L-cysteine => CO2 + Phosphopantetheine | cytosol | 4.1.1.36 | coaBC | -
rxn02175_c0: ATP:pantetheine-4'-phosphate adenylyltransferase | ATP + Phosphopantetheine <=> PPi + Dephospho-CoA | cytosol | 2.7.7.3 | MSP_RS02575 | -
rxn00100_c0: ATP:dephospho-CoA 3'-phosphotransferase | ATP + Dephospho-CoA => ADP + CoA + H+ | cytosol | 2.7.1.24 | - | -
rxn06022_c0: [Acyl-carrier-protein] 4'-pantetheine-phosphohydrolase | 2 H+ + Phosphopantetheine + apo-ACP => H2O + ACP | cytosol | 3.1.4.14 | - | -
rxn12512_c0: (R)-4'-Phosphopantothenate:L-cysteine ligase | ATP + L-Cysteine + 4-phosphopantothenate => PPi + AMP + 2 H+ + (R)-4'-Phosphopantothenoyl-L-cysteine | cytosol | 6.3.2.5, 6.3.2.51 | coaBC | -